2702.472 (emmamglass/bacterialvaginosis_interactions): genome-scale metabolic model of Gardnerella vaginalis
File 2702.472.sbml in the GitHub repository emmamglass/bacterialvaginosis_interactions.

The model has 716 reactions, 778 metabolites and 364 genes. Metabolites by compartment: cytosol 709, extracellular 69.
The model file names no subsystems; reactions are grouped by the subsystem or pathway that their identifiers have in BiGG, VMH, KEGG or MetaCyc, so a group may be only a fragment of its pathway.

Subsystems (reactions, genes):
- Reactions with no subsystem: 84, 37
- Exchange and demand reactions: 70, 0
- Transport: 63, 0
- Purine metabolism: 62, 55
- Fatty acid biosynthesis: 33, 6
- Pyrimidine metabolism: 32, 32
- Metabolism of xenobiotics by cytochrome P450: 19, 1
- Cysteine and methionine metabolism: 19, 18
- Phenylalanine, tyrosine and tryptophan biosynthesis: 16, 15
- Glycolysis / Gluconeogenesis: 15, 22
- One carbon pool by folate: 14, 9
- Pentose phosphate pathway: 13, 17
- Arginine and proline metabolism: 12, 9
- Alanine, aspartate and glutamate metabolism: 12, 16
- Folate biosynthesis: 11, 7
- Glycine, serine and threonine metabolism: 10, 11
- Nicotinate and nicotinamide metabolism: 10, 10
- Porphyrin and chlorophyll metabolism: 9, 9
- Terpenoid backbone biosynthesis: 9, 6
- Pantothenate and CoA biosynthesis: 9, 6
- Starch and sucrose metabolism: 9, 15
- Peptidoglycan biosynthesis: 8, 6
- Glycerophospholipid metabolism: 8, 7
- Amino sugar and nucleotide sugar metabolism: 8, 6
- Thiamine metabolism: 7, 5
- Glycerolipid metabolism: 6, 7
- Phenylalanine metabolism: 5, 9
- Drug metabolism - other enzymes: 5, 4
- Sphingolipid metabolism: 5, 2
- Galactose metabolism: 4, 6
- Propanoate metabolism: 4, 4
- Selenocompound metabolism: 4, 10
- Pyruvate metabolism: 4, 4
- Riboflavin metabolism: 4, 3
- Lysine biosynthesis: 4, 7
- Citrate cycle (TCA cycle): 4, 4
- Fructose and mannose metabolism: 4, 4
- Valine, leucine and isoleucine degradation: 4, 3
- Vitamin B6 metabolism: 4, 2
- Taurine and hypotaurine metabolism: 3, 2
- Carbon fixation in photosynthetic organisms: 3, 4
- Streptomycin biosynthesis: 3, 3
- Aminobenzoate degradation: 3, 2
- Nitrogen metabolism: 3, 5
- Tyrosine metabolism: 3, 4
- Valine, leucine and isoleucine biosynthesis: 3, 3
- D-Glutamine and D-glutamate metabolism: 3, 3
- Aminoacyl-tRNA biosynthesis: 2, 3
- molybdenum cofactor biosynthesis: 2, 3
- D-Alanine metabolism: 2, 4
- Ubiquinone and other terpenoid-quinone biosynthesis: 2, 3
- Inositol phosphate metabolism: 2, 1
- Glyoxylate and dicarboxylate metabolism: 2, 3
- Fatty Acid Degradation: 2, 3
- Biotin metabolism: 2, 2
- Chloroalkane and chloroalkene degradation: 2, 3
- Naphthalene degradation: 2, 2
- Butanoate metabolism: 2, 3
- Methane metabolism: 2, 2
- Cyanoamino acid metabolism: 2, 2
- Glutathione metabolism: 2, 1
- pyoverdine I biosynthesis: 2, 0
- hypotaurine degradation: 2, 0
- Carotenoid biosynthesis: 2, 0
- archaetidylserine and archaetidylethanolamine biosynthesis: 2, 0
- Drug metabolism - cytochrome P450: 1, 1
- Butirosin and neomycin biosynthesis: 1, 1
- Pentose and glucuronate interconversions: 1, 1
- Histidine metabolism: 1, 1
- Synthesis and degradation of ketone bodies: 1, 1
- Sulfur metabolism: 1, 1
- Ascorbate and aldarate metabolism: 1, 4
- Styrene degradation: 1, 1
- Tryptophan metabolism: 1, 1
- Fatty acid elongation: 1, 1
- Biosynthesis of ansamycins: 1, 2
- S-methyl-5'-thioadenosine degradation III: 1, 1
- N-Glycan biosynthesis: 1, 2
- superpathway of seleno-compound metabolism: 1, 2
- glycerol degradation V: 1, 1
- ribose phosphorylation: 1, 1
- lactose degradation II: 1, 1
- Chlorocyclohexane and chlorobenzene degradation: 1, 1
- cyanate degradation: 1, 1
- enterobacterial common antigen biosynthesis: 1, 1
- Steroid hormone biosynthesis: 1, 1
- Phenylpropanoid biosynthesis: 1, 2
- Limonene and pinene degradation: 1, 1
- Caprolactam degradation: 1, 1
- L-methionine biosynthesis IV (archaea): 1, 0
- fructoselysine and psicoselysine degradation: 1, 0
- superpathway of phospholipid biosynthesis I (bacteria): 1, 0
- superpathway of ergosterol biosynthesis I: 1, 0
- poly(ribitol phosphate) wall teichoic acid biosynthesis I (B. subtilis): 1, 0
- assimilatory sulfate reduction II: 1, 0
- indole-3-acetate degradation: 1, 0
- iron reduction and absorption: 1, 0
- hydrogen production I: 1, 0

Biomass reaction Biomass Reaction: 0.4 Protein biosynthesis + 0.15 RNA transcription + 0.05 DNA replication + 0.05 Lipid + 0.2 Cell Wall polymer + 0.2 Cofactor Pool + 20 H2O + 20 ATP => Biomass + 20 ADP + 20 Phosphate